One subsystem of AGORA2 Bifidobacterium bifidum BGN4, a genome-scale metabolic model of Bifidobacterium bifidum BGN4, version 2.01: 9 reactions and 3 genes.

1. Amylomaltase (maltotriose), EC 2.4.1.25
   Maltose + maltotriose => D-glucose + Maltotetraose  (cytosol)
   Genes: 484020.6.peg.1570

2. Amylomaltase (maltotetraose), EC 2.4.1.25
   Maltose + Maltotetraose => D-glucose + maltopentaose  (cytosol)
   Genes: 484020.6.peg.1570

3. Amylomaltase (maltopentaose), EC 2.4.1.25
   Maltose + maltopentaose => D-glucose + Maltohexaose  (cytosol)
   Genes: 484020.6.peg.1570

4. Amylomaltase (maltohexaose), EC 2.4.1.25
   Maltose + Maltohexaose => D-glucose + maltoheptaose  (cytosol)
   Genes: 484020.6.peg.1570

5. beta-fructofuranosidase, EC 3.2.1.26
   H2O + Sucrose 6-phosphate => D-Fructose + D-Glucose 6-phosphate  (cytosol)

6. Glycogen phosphorylase, EC 2.4.1.1
   Glycogen + H+ + phosphate <=> D-Glucose 1-phosphate + glycogen(n-1)  (cytosol)
   Genes: 484020.6.peg.76

7. Alpha-Glucosidase, EC 3.2.1.20
   H2O + Maltose => 2 D-glucose  (cytosol)
   Genes: 484020.6.peg.1391

8. maltose-6-phosphate hydrolase, EC 3.2.1.122
   H2O + Maltose 6-phosphate => D-Glucose 6-phosphate + D-glucose  (cytosol)

9. trehalose-6-phosphate hydrolase, EC 3.2.1.93
   H2O + alpha,alpha-Trehalose 6-phosphate => D-Glucose 6-phosphate + D-glucose  (cytosol)

Subsystem: Starch and sucrose metabolism